Vitamin B6 metabolism in Sutterella wadsworthensis 3_1_45B
Subsystem of AGORA 1.03 Sutterella wadsworthensis 3_1_45B, a genome-scale metabolic model of Sutterella wadsworthensis 3_1_45B. It holds 9 reactions and 7 genes.

1. Erythrose 4-phosphate dehydrogenase, EC 1.2.1.72
   D-Erythrose 4-phosphate + H2O + NAD+ <=> 4-Phospho-D-erythronate + 2 H+ + NADH  (cytosol)
   Genes: 742821.3.peg.1397

2. O-Phospho-4-hydroxy-L-threonine:2-oxoglutarate aminotransferase, EC 2.6.1.52
   L-glutamate(1-) + 2-Oxo-3-hydroxy-4-phosphobutanoate <=> 2-Oxoglutarate + O-Phospho-4-hydroxy-L-threonine  (cytosol)
   Genes: 742821.3.peg.2244

3. 4-Hydroxy-L-threonine synthase, EC 4.2.3, 4.2.3.1
   H2O + O-Phospho-4-hydroxy-L-threonine => 4-Hydroxy-L-threonine + phosphate  (cytosol)
   Genes: 742821.3.peg.1103 and 742821.3.peg.118

4. NAD-dependent threonine 4-phosphate dehydrogenase
   NAD+ + O-Phospho-4-hydroxy-L-threonine <=> 2-Amino-3-oxo-4-phosphonooxybutyrate + H+ + NADH  (cytosol)
   Genes: 742821.3.peg.461

5. 4-hydroxythreonine-4-phosphate dehydrogenase
   2-Amino-3-oxo-4-phosphonooxybutyrate + H+ => 3-Amino-2-oxopropyl phosphate + CO2  (cytosol)

6. pyridoxine 5-phosphate synthase
   3-Amino-2-oxopropyl phosphate + 1-deoxy-D-xylulose 5-phosphate => 2 H2O + H+ + Pyridoxine 5-phosphate + phosphate  (cytosol)
   Genes: 742821.3.peg.1060

7. Pyridoxamine Kinase, EC 2.7.1.35
   ATP + Pyridoxamine => ADP + H+ + Pyridoxamine 5-phosphate  (cytosol)
   Genes: 742821.3.peg.2036

8. Pyridoxal Kinase, EC 2.7.1.35
   ATP + Pyridoxal => ADP + H+ + Pyridoxal 5-phosphate  (cytosol)
   Genes: 742821.3.peg.2036

9. Pyridoxine Kinase, EC 2.7.1.35
   ATP + Pyridoxine => ADP + H+ + Pyridoxine 5-phosphate  (cytosol)
   Genes: 742821.3.peg.2036

Genes: 742821.3.peg.1103, 742821.3.peg.118, 742821.3.peg.1397, 742821.3.peg.2244, 742821.3.peg.1060, 742821.3.peg.461, 742821.3.peg.2036